One subsystem of Path2Models BMID000000140355, a genome-scale metabolic model of Escherichia coli (strain SMS-3-5 / SECEC): 22 reactions and 38 genes.
The model assigns no subsystems; reactions are grouped by the KEGG pathway of their KEGG reaction, so a group may be only a fragment of its pathway. Arrows are two-way because the pipeline did not curate directions.

1. 3-Hydroxypropionyl-CoA hydro-lyase, EC 4.2.1.116, 4.2.1.17
   H2O + acryloyl-CoA(4-) <-> 3-hydroxypropanoyl-CoA(4-)  (intracellular)
   Genes: EcSMS35_2500 or EcSMS35_4227

2. beta-alanine:2-oxoglutarate aminotransferase, EC 2.6.1.19, 2.6.1.55
   3-oxopropanoate + L-glutamate <-> beta-alanine zwitterion + 2-oxoglutarate  (intracellular)
   Genes: EcSMS35_1820 or EcSMS35_2782 or MetaCyc_GHHB_1818_MONOMER or MetaCyc_GHHB_2779_MONOMER

3. L-Alanine:3-oxopropanoate aminotransferase, EC 2.6.1.18
   3-oxopropanoate + L-alanine zwitterion <-> beta-alanine zwitterion + pyruvate  (intracellular)
   Genes: EcSMS35_1820 or EcSMS35_2782

4. (2S,3R)-3-hydroxybutane-1,2,3-tricarboxylate pyruvate-lyase (succinate-forming), EC 4.1.3.30
   pyruvate + succinate(2-) <-> (2S,3R)-3-hydroxybutane-1,2,3-tricarboxylate  (intracellular)
   Genes: EcSMS35_0363 or MetaCyc_GHHB_361_MONOMER

5. (2S,3R)-3-Hydroxybutane-1,2,3-tricarboxylate hydro-lyase, EC 4.2.1.99
   (2S,3R)-3-hydroxybutane-1,2,3-tricarboxylate <-> (Z)-but-2-ene-1,2,3-tricarboxylate + H2O  (intracellular)
   Genes: EcSMS35_0128

6. 2-Hydroxybutane-1,2,3-tricarboxylate hydro-lyase, EC 4.2.1.79
   (2R,3S)-2-methylcitrate <-> (Z)-but-2-ene-1,2,3-tricarboxylate + H2O  (intracellular)
   Genes: EcSMS35_0365

7. glycerone-phosphate phosphate-lyase (methylglyoxal-forming), EC 4.2.3.3
   methylglyoxal + phosphate <-> glycerone phosphate  (intracellular)
   Genes: EcSMS35_2156 or MetaCyc_GHHB_2154_MONOMER

8. Propane-1,2-diol:NAD+ oxidoreductase, EC 1.1.1.77
   H(+) + NADH(2-) + (S)-lactaldehyde <-> propane-1,2-diol + NAD(+)  (intracellular)
   Genes: EcSMS35_2939

9. Propane-1,3-diol:NAD+ 1-oxidoreductase, EC 1.1.1.1, 1.1.1.202
   H(+) + NADH(2-) + propanal <-> propan-1-ol + NAD(+)  (intracellular)
   Genes: MetaCyc_GHHB_1694_MONOMER or MetaCyc_GHHB_3293_MONOMER

10. Acetyl-CoA:carbon-dioxide ligase (ADP-forming), EC 6.4.1.2
   H(+) + malonyl-CoA(5-) + ADP + phosphate <-> acetyl-CoA(4-) + ATP + bicarbonate  (intracellular)
   Genes: EcSMS35_0196 or EcSMS35_2472 or EcSMS35_3550 or EcSMS35_3551

11. Acetyl-CoA:acetyl-CoA C-acetyltransferase, EC 2.3.1.16, 2.3.1.9
   CoA + acetoacetyl-CoA(4-) <-> 2 acetyl-CoA(4-)  (intracellular)
   Genes: EcSMS35_2373 or EcSMS35_2992

12. Acetoacetyl-CoA:acetate CoA-transferase, EC 2.8.3.8
   acetoacetate + acetyl-CoA(4-) <-> acetoacetyl-CoA(4-) + acetate  (intracellular)
   Genes: EcSMS35_2370 or EcSMS35_2371

13. ATP:propanoate phosphotransferase, EC 2.7.2.1, 2.7.2.15
   ATP + propionate <-> propanoyl phosphate + ADP  (intracellular)
   Genes: EcSMS35_3411 or EcSMS35_2452 or MetaCyc_GHHB_3408_MONOMER

14. propanoyl-CoA:phosphate propanoyltransferase, EC 2.3.1.8, 2.3.1.n10
   CoA + propanoyl phosphate <-> propionyl-CoA(4-) + phosphate  (intracellular)
   Genes: EcSMS35_2453

15. propanoyl-CoA:formate C-propanoyltransferase, EC 2.3.1.54
   formate + propionyl-CoA(4-) <-> CoA + 2-oxobutanoate  (intracellular)
   Genes: EcSMS35_0848 or EcSMS35_2218 or EcSMS35_3410 or EcSMS35_4398

16. (S)-methylmalonyl-CoA carboxy-lyase (propanoyl-CoA-forming), EC 4.1.1.41
   H(+) + (S)-methylmalonyl-CoA(5-) <-> CO(2) + propionyl-CoA(4-)  (intracellular)
   Genes: EcSMS35_3055

17. Propionyladenylate:CoA propionyltransferase, EC 6.2.1.1, 6.2.1.17
   H(+) + AMP + propionyl-CoA(4-) <-> CoA + propanoyl-AMP(1-)  (intracellular)
   Genes: EcSMS35_0366 or EcSMS35_4531

18. ATP:propanoate adenylyltransferase, EC 2.8.3.1, 6.2.1.1, 6.2.1.17
   H(+) + ATP + propionate <-> diphosphate(3-) + propanoyl-AMP(1-)  (intracellular)
   Genes: EcSMS35_0366 or EcSMS35_4531

19. propanoyl-CoA:oxaloacetate C-propanoyltransferase (thioester-hydrolysing, 1-carboxyethyl-forming), EC 2.3.3.5, 4.1.3.31
   H2O + oxaloacetate + propionyl-CoA(4-) <-> H(+) + (2R,3S)-2-methylcitrate + CoA  (intracellular)
   Genes: EcSMS35_0364

20. Succinate:CoA ligase (ADP-forming), EC 6.2.1.4, 6.2.1.5
   ADP + phosphate + succinyl-CoA(5-) <-> CoA + succinate(2-) + ATP  (intracellular)
   Genes: EcSMS35_0740 or EcSMS35_0741

21. Succinate:CoA ligase (GDP-forming), EC 6.2.1.4
   H(+) + CoA + succinate(2-) + GTP <-> GDP(2-) + phosphate + succinyl-CoA(5-)  (intracellular)
   Genes: EcSMS35_0740 or EcSMS35_0741

22. (R)-Methylmalonyl-CoA CoA-carbonylmutase, EC 5.4.99.2
   succinyl-CoA(5-) <-> (R)-methylmalonyl-CoA(5-)  (intracellular)
   Genes: EcSMS35_3053

Genes: EcSMS35_0740, EcSMS35_0741, EcSMS35_2373, EcSMS35_2992, EcSMS35_3053, EcSMS35_2500, EcSMS35_4227, EcSMS35_1820, EcSMS35_2782, MetaCyc_GHHB_1818_MONOMER, MetaCyc_GHHB_2779_MONOMER, EcSMS35_2156, MetaCyc_GHHB_2154_MONOMER, EcSMS35_2939, EcSMS35_0196, EcSMS35_2472, EcSMS35_3550, EcSMS35_3551, EcSMS35_2453, EcSMS35_0848, EcSMS35_2218, EcSMS35_3410, EcSMS35_4398, EcSMS35_3411, EcSMS35_2452, MetaCyc_GHHB_3408_MONOMER, EcSMS35_0365, EcSMS35_0128, EcSMS35_3055, EcSMS35_0366, EcSMS35_4531, EcSMS35_0363, MetaCyc_GHHB_361_MONOMER, EcSMS35_0364, EcSMS35_2370, EcSMS35_2371, MetaCyc_GHHB_1694_MONOMER, MetaCyc_GHHB_3293_MONOMER

Subsystem: Propanoate metabolism